SRR22360816_bin.25 (ParkinsonLab/Chicken_microbiome): genome-scale metabolic model of an organism or community that the file does not name
File CAG-269_sp904419095_corn_gapFilled_adapted.xml in the GitHub repository ParkinsonLab/Chicken_microbiome.
SRR22360816_bin.25_corn_absorbed_2fibre_gapFilled

The model has 894 reactions, 934 metabolites and 119 genes. Metabolites by compartment: cytosol 823, extracellular space 108, periplasm 3.

Subsystems (reactions, genes):
- Reactions with no subsystem: 349, 15
- Exchange and demand reactions: 110, 0
- palmitate biosynthesis II (type II fatty acid synthase): 84, 4
- stearate biosynthesis II (bacteria and plants): 84, 4
- PWY-8279: 75, 4
- stearate biosynthesis IV: 70, 3
- octane oxidation: 56, 3
- anteiso-branched-chain fatty acid biosynthesis: 53, 5
- odd iso-branched-chain fatty acid biosynthesis: 53, 5
- even iso-branched-chain fatty acid biosynthesis: 53, 5
- palmitoleate biosynthesis I (from (5Z)-dodec-5-enoate): 51, 4
- fatty acid elongation -- saturated: 50, 4
- streptorubin B biosynthesis: 47, 3
- mycolate biosynthesis: 47, 4
- L-tryptophan degradation V (side chain pathway): 46, 4
- (5Z)-dodecenoate biosynthesis I: 45, 3
- 8-amino-7-oxononanoate biosynthesis I: 45, 3
- gondoate biosynthesis (anaerobic): 45, 3
- oleate biosynthesis IV (anaerobic): 45, 3
- (5Z)-dodecenoate biosynthesis II: 45, 3
- ethanol degradation II: 43, 5
- cis-vaccenate biosynthesis: 40, 4
- oleate beta-oxidation: 33, 0
- long-chain fatty acid activation: 33, 0
- wax esters biosynthesis II: 33, 0
- long chain fatty acid ester synthesis (engineered): 33, 0
- fatty acid salvage: 33, 0
- palmitate biosynthesis I (type I fatty acid synthase): 33, 6
- glycolysis III (from glucose): 29, 7
- glycolysis I (from glucose 6-phosphate): 29, 7
- heterolactic fermentation: 28, 8
- 8-amino-7-oxononanoate biosynthesis IV: 27, 1
- glycolysis II (from fructose 6-phosphate): 25, 6
- 1,3-propanediol biosynthesis (engineered): 25, 4
- aromatic biogenic amine degradation (bacteria): 24, 3
- hypotaurine degradation: 23, 3
- limonene degradation IV (anaerobic): 23, 3
- formaldehyde assimilation II (assimilatory RuMP Cycle): 20, 2
- tRNA charging: 20, 19
- acetylene degradation: 19, 4
- ethanolamine utilization: 19, 4
- (S)-propane-1,2-diol degradation: 19, 4
- ethanol degradation I: 17, 2
- L-valine degradation II: 17, 2
- pyruvate fermentation to ethanol I: 17, 2
- pyruvate fermentation to ethanol II: 17, 2
- pyruvate fermentation to ethanol III: 17, 2
- 3-methylbutanol biosynthesis (engineered): 17, 2
- pyruvate fermentation to isobutanol (engineered): 17, 2
- butanol and isobutanol biosynthesis (engineered): 17, 2
- gluconeogenesis I: 13, 6
- PWY-8427: 13, 0
- glycogen degradation I: 12, 3
- glycogen degradation II: 12, 3
- guanine and guanosine salvage II: 12, 1
- fatty acid biosynthesis initiation I: 12, 3
- Bifidobacterium shunt: 11, 6
- BIFIDOSHUNT2: 11, 6
- starch biosynthesis: 11, 3
- dTDP-L-rhamnose biosynthesis: 10, 4
- 4-oxopentanoate degradation: 10, 1
- PEPTIDOGLYCANSYN-PWY2: 9, 7
- sucrose degradation II (sucrose synthase): 9, 2
- sucrose degradation IV (sucrose phosphorylase): 9, 2
- pyrimidine deoxyribonucleosides degradation: 9, 1
- polyhydroxybutanoate biosynthesis: 9, 1
- ethylmalonyl-CoA pathway: 9, 1
- (R)- and (S)-3-hydroxybutanoate biosynthesis (engineered): 9, 1
- PWY-8425: 9, 1
- di-trans,poly-cis-undecaprenyl phosphate biosynthesis: 9, 2
- D-galactose degradation I (Leloir pathway): 8, 2
- 1,3-dimethylbenzene degradation to 3-methylbenzoate: 8, 2
- 1,4-dimethylbenzene degradation to 4-methylbenzoate: 8, 2
- 3-chlorotoluene degradation II: 8, 2
- toluene degradation to benzoate: 8, 2
- UDP-N-acetyl-D-glucosamine biosynthesis I: 7, 3
- glucosylglycerol biosynthesis: 7, 2
- glycogen biosynthesis I (from ADP-D-Glucose): 7, 2
- glycogen biosynthesis III (from alpha-maltose 1-phosphate): 7, 2
- PWY-8440: 7, 2
- reductive glycine pathway of autotrophic CO2 fixation: 6, 2
- L-arginine degradation I (arginase pathway): 6, 1
- L-proline degradation I: 6, 1
- ethylene biosynthesis II (microbes): 6, 1
- pentose phosphate pathway (non-oxidative branch) II: 6, 2
- Calvin-Benson-Bassham cycle: 6, 3
- mandelate degradation I: 6, 1
- D-phenylglycine degradation: 6, 1
- ethylene glycol degradation: 6, 2
- acyl-[acyl-carrier protein] thioesterase pathway: 6, 1
- palmitoleate biosynthesis II (plants and bacteria): 6, 1
- bacterial bioluminescence: 6, 1
- mycobacterial sulfolipid biosynthesis: 6, 1
- UTP and CTP de novo biosynthesis: 5, 3
- UDP-N-acetylmuramoyl-pentapeptide biosynthesis II (lysine-containing): 5, 5
- UDP-N-acetylmuramoyl-pentapeptide biosynthesis I (meso-diaminopimelate containing): 5, 5
- GDP-mannose biosynthesis: 5, 2
- L-cysteine biosynthesis I: 5, 1
- glucose and glucose-1-phosphate degradation: 5, 1
- GDP-glucose biosynthesis: 5, 1
- streptomycin biosynthesis: 5, 1
- UDP-alpha-D-glucose biosynthesis I: 5, 1
- CDP-6-deoxy-D-gulose biosynthesis: 5, 1
- purine ribonucleosides degradation: 5, 2
- 4-nitrotoluene degradation I: 5, 1
- p-cymene degradation to p-cumate: 5, 1
- (-)-dehydrodiconiferyl alcohol degradation: 5, 1
- L-lysine biosynthesis I: 5, 4
- L-lysine biosynthesis II: 5, 4
- L-lysine biosynthesis VI: 5, 4
- m-cresol degradation: 5, 1
- 2,5-xylenol and 3,5-xylenol degradation: 5, 1
- pinoresinol degradation: 5, 1
- peptidoglycan maturation (meso-diaminopimelate containing): 5, 3
- EXC-STARCH-N27: 5, 1
- purine nucleobases degradation II (anaerobic): 4, 3
- (S)-lactate fermentation to propanoate, acetate and hydrogen: 4, 3
- peptidoglycan recycling I: 4, 4
- UDP-N-acetylmuramoyl-pentapeptide biosynthesis III (meso-diaminopimelate containing): 4, 4
- 4-aminobutanoate degradation III: 4, 1
- pyruvate fermentation to butanol I: 4, 1
- ethylene glycol biosynthesis (engineered): 4, 1
- erythritol biosynthesis I: 4, 1
- sucrose degradation III (sucrose invertase): 4, 1
- 1,5-anhydrofructose degradation: 4, 1
- sucrose biosynthesis III: 4, 1
- formaldehyde oxidation I: 4, 1
- L-lysine degradation I: 4, 2
- L-lysine degradation X: 4, 2
- sedoheptulose bisphosphate bypass: 4, 1
- L-lactaldehyde degradation (anaerobic): 4, 1
- FUCDEGRA-NP: 4, 1
- L-lysine biosynthesis III: 4, 3
- 4-nitrophenol degradation I: 4, 1
- 4-hydroxyacetophenone degradation: 4, 1
- bile acid 7alpha-dehydroxylation: 4, 1
- iso-bile acids biosynthesis I: 4, 1
- bile acid 7beta-dehydroxylation: 4, 1
- bile acids 3-O-epimerization: 4, 1
- BAI-PWY: 4, 1
- zymosterol biosynthesis: 4, 1
- choline biosynthesis III: 4, 1
- phosphatidylcholine biosynthesis I: 4, 1
- acetate conversion to acetyl-CoA: 3, 0
- L-isoleucine biosynthesis V: 3, 0
- cis-genanyl-CoA degradation: 3, 0
- PWY-8328: 3, 0
- L-asparagine biosynthesis I: 3, 1
- L-asparagine biosynthesis III (tRNA-dependent): 3, 3
- mycolyl-arabinogalactan-peptidoglycan complex biosynthesis: 3, 1
- UDP-alpha-D-galactose biosynthesis: 3, 1
- ppGpp biosynthesis: 3, 1
- formaldehyde assimilation I (serine pathway): 3, 2
- Entner-Doudoroff pathway III (semi-phosphorylative): 3, 2
- CMP-legionaminate biosynthesis I: 3, 2
- putrescine degradation I: 3, 2
- putrescine degradation IV: 3, 2
- putrescine degradation V: 3, 2
- 2,4-dinitrotoluene degradation: 3, 1
- L-valine degradation I: 3, 1
- guanosine ribonucleotides de novo biosynthesis: 3, 1
- adenine and adenosine salvage I: 3, 1
- inosine 5'-phosphate degradation: 3, 1
- guanosine nucleotides degradation III: 3, 1
- adenine and adenosine salvage III: 3, 1
- adenine and adenosine salvage V: 3, 1
- guanine and guanosine salvage: 3, 1
- salinosporamide A biosynthesis: 3, 1
- fluoroacetate and fluorothreonine biosynthesis: 3, 1
- purine deoxyribonucleosides degradation I: 3, 1
- adenosine nucleotides degradation II: 3, 1
- xanthine and xanthosine salvage: 3, 1
- dTDP-4-O-demethyl-beta-L-noviose biosynthesis: 3, 2
- dTDP-L-daunosamine biosynthesis: 3, 2
- dTDP-sibirosamine biosynthesis: 3, 2
- 1,4-dichlorobenzene degradation: 3, 1
- gamma-hexachlorocyclohexane degradation: 3, 1
- resorcinol degradation: 3, 1
- pentachlorophenol degradation: 3, 1
- 4-nitrophenol degradation II: 3, 1
- 4-sulfocatechol degradation: 3, 1
- 3,5-dichlorocatechol degradation: 3, 1
- 4-chlorocatechol degradation: 3, 1
- 3-chlorocatechol degradation I (ortho): 3, 1
- 4,5-dichlorocatechol degradation: 3, 1
- 3,4,6-trichlorocatechol degradation: 3, 1
- chlorosalicylate degradation: 3, 1
- 2,4,6-trichlorophenol degradation: 3, 1
- 3-chlorocatechol degradation II (ortho): 3, 1
- 2,4,5-trichlorophenoxyacetate degradation: 3, 1
- 4-aminophenol degradation: 3, 1
- gamma-resorcylate degradation II: 3, 1
- gamma-resorcylate degradation I: 3, 1
- thiazole component of thiamine diphosphate biosynthesis II: 3, 2
- thiazole component of thiamine diphosphate biosynthesis I: 3, 2
- THIAZOLE-SYN-GS1: 3, 2
- biotin-carboxyl carrier protein assembly: 3, 2
- 3-hydroxypropanoate cycle: 3, 2
- glyoxylate assimilation: 3, 2
- (aminomethyl)phosphonate degradation: 2, 1
- glyphosate degradation III: 2, 1
- adenosine ribonucleotides de novo biosynthesis: 2, 1
- L-methionine degradation I (to L-homocysteine): 2, 2
- S-adenosyl-L-methionine cycle II: 2, 2
- S-adenosyl-L-methionine salvage I: 2, 2
- S-adenosyl-L-methionine biosynthesis: 2, 2
- PWY-6151-GS: 2, 2
- L-lactaldehyde degradation (aerobic): 2, 1
- lactate biosynthesis (archaea): 2, 1
- L-rhamnose degradation II: 2, 1
- L-lysine fermentation to acetate and butanoate: 2, 2
- gallate degradation III (anaerobic): 2, 2
- acetate and ATP formation from acetyl-CoA I: 2, 2
- pyruvate fermentation to acetate II: 2, 2
- lactate fermentation to acetate, CO2 and hydrogen (Desulfovibrionales): 2, 2
- UMP biosynthesis I: 2, 2
- glutaminyl-tRNAgln biosynthesis via transamidation: 2, 2
- UMP biosynthesis II: 2, 2
- UMP biosynthesis III: 2, 2
- teichuronic acid biosynthesis (B. subtilis 168): 2, 2
- purine nucleobases degradation I (anaerobic): 2, 2
- TCA cycle IV (2-oxoglutarate decarboxylase): 2, 2
- CMP phosphorylation: 2, 2
- UTP and CTP dephosphorylation II: 2, 1
- UTP and CTP dephosphorylation I: 2, 1
- pyruvate fermentation to lactate: 2, 1
- PWY-8086-GS: 2, 1
- 1,2-dichloroethane degradation: 2, 1
- L-carnitine degradation III: 2, 1
- 4-hydroxyphenylacetate degradation: 2, 1
- CDP-diacylglycerol biosynthesis II: 2, 1
- CDP-diacylglycerol biosynthesis I: 2, 1
- CDP-diacylglycerol biosynthesis III: 2, 1
- L-threonine degradation I: 2, 2
- methylglyoxal degradation III: 2, 1
- 2'-deoxy-alpha-D-ribose 1-phosphate degradation: 2, 1
- N10-formyl-tetrahydrofolate biosynthesis: 2, 1
- reductive acetyl coenzyme A pathway I (homoacetogenic bacteria): 2, 1
- formate assimilation into 5,10-methylenetetrahydrofolate: 2, 1
- folate transformations I: 2, 1
- formaldehyde oxidation VII (THF pathway): 2, 1
- LWP-GS: 2, 1
- adenine and adenosine salvage II: 2, 1
- 4-hydroxymandelate degradation: 2, 1
- D-arabinose degradation I: 2, 1
- trans, trans-farnesyl diphosphate biosynthesis: 2, 2
- bisabolene biosynthesis (engineered): 2, 2
- pyrimidine ribonucleosides degradation: 2, 1
- dipicolinate biosynthesis: 2, 2
- dTDP-D-forosamine biosynthesis: 2, 2
- dTDP-D-desosamine biosynthesis: 2, 2
- dTDP-3-acetamido-alpha-D-fucose biosynthesis: 2, 2
- dTDP-D-olivose, dTDP-D-oliose and dTDP-D-mycarose biosynthesis: 2, 2
- dTDP-L-olivose biosynthesis: 2, 2
- dTDP-L-mycarose biosynthesis: 2, 2
- dTDP-L-megosamine biosynthesis: 2, 2
- dTDP-D-beta-fucofuranose biosynthesis: 2, 2
- dTDP-N-acetylthomosamine biosynthesis: 2, 2
- dTDP-N-acetylviosamine biosynthesis: 2, 2
- dTDP-3-acetamido-3,6-dideoxy-alpha-D-glucose biosynthesis: 2, 2
- dTDP-6-deoxy-alpha-D-allose biosynthesis: 2, 2
- dTDP-alpha-D-mycaminose biosynthesis: 2, 2
- dTDP-beta-L-4-epi-vancosamine biosynthesis: 2, 2
- dTDP-beta-L-digitoxose biosynthesis: 2, 2
- dTDP-D-ravidosamine and dTDP-4-acetyl-D-ravidosamine biosynthesis: 2, 2
- glycerol degradation III: 2, 1
- glycine betaine biosynthesis I (Gram-negative bacteria): 2, 1
- choline degradation I: 2, 1
- glycine betaine biosynthesis II (Gram-positive bacteria): 2, 1
- 4-nitrotoluene degradation II: 2, 1
- 4-chloronitrobenzene degradation: 2, 1
- 2-amino-3-carboxymuconate semialdehyde degradation to 2-hydroxypentadienoate: 2, 1
- 2-aminophenol degradation: 2, 1
- Dummy subsystem: 2, 1
- 4-toluenesulfonate degradation I: 2, 1
- 4-coumarate degradation (anaerobic): 2, 1
- vanillin and vanillate degradation I: 2, 1
- vanillin and vanillate degradation II: 2, 1
- 4-coumarate degradation (aerobic): 2, 1
- trans-caffeate degradation (aerobic): 2, 1
- candicidin biosynthesis: 2, 0
- L-alanine biosynthesis III: 2, 1
- molybdopterin biosynthesis: 2, 1
- [2Fe-2S] iron-sulfur cluster biosynthesis: 2, 1
- tRNA-uridine 2-thiolation and selenation (bacteria): 2, 1
- bis(guanylyl molybdopterin) cofactor sulfurylation: 2, 1
- cytidylyl molybdenum cofactor sulfurylation: 2, 1
- methylglyoxal degradation VII: 1, 1
- sulfoacetaldehyde degradation I: 1, 1
- sulfolactate degradation II: 1, 1
- ammonia assimilation cycle III: 1, 1
- L-arginine biosynthesis II (acetyl cycle): 1, 1
- L-glutamine degradation I: 1, 1
- L-glutamate biosynthesis I: 1, 1
- L-arginine biosynthesis III (via N-acetyl-L-citrulline): 1, 1
- L-arginine biosynthesis IV (archaebacteria): 1, 1
- trans-4-hydroxy-L-proline degradation II: 1, 1
- L-arabinose degradation III: 1, 1
- D-galacturonate degradation II: 1, 1
- D-galactarate degradation II: 1, 1
- D-glucarate degradation II: 1, 1
- D-glucuronate degradation II: 1, 1
- L-lyxonate degradation: 1, 1
- D-xylose degradation V: 1, 1
- UDP-alpha-D-glucuronate biosynthesis (from UDP-glucose): 1, 1
- glycine degradation (Stickland reaction): 1, 1
- glyoxylate cycle: 1, 1
- partial TCA cycle (obligate autotrophs): 1, 1
- methylaspartate cycle: 1, 1
- TCA cycle V (2-oxoglutarate synthase): 1, 1
- TCA cycle VII (acetate-producers): 1, 1
- TCA cycle VI (Helicobacter): 1, 1
- TCA cycle I (prokaryotic): 1, 1
- glycine biosynthesis III: 1, 1
- UDP-N-acetyl-D-galactosamine biosynthesis I: 1, 1
- L-asparagine biosynthesis II: 1, 1
- 4-aminobutanoate degradation I: 1, 1
- N-methylpyrrolidone degradation: 1, 1
- nicotine degradation I (pyridine pathway): 1, 1
- 4-aminobutanoate degradation II: 1, 1
- nicotine degradation II (pyrrolidine pathway): 1, 1
- alginate biosynthesis II (bacterial): 1, 1
- UDP-alpha-D-galacturonate biosynthesis I (from UDP-D-glucuronate): 1, 1
- aminopropanol phosphate biosynthesis II: 1, 1
- L-threonine degradation III (to methylglyoxal): 1, 1
- L-threonine degradation II: 1, 1
- UDP-beta-L-arabinose biosynthesis I (from UDP-alpha-D-xylose): 1, 1
- photorespiration II: 1, 1
- purine deoxyribonucleosides salvage: 1, 1
- myo-inositol degradation I: 1, 1
- tetrahydrofolate salvage from 5,10-methenyltetrahydrofolate: 1, 1
- geranyl diphosphate biosynthesis: 1, 1
- mono-trans, poly-cis decaprenyl phosphate biosynthesis: 1, 1
- beta-(1,4)-mannan degradation: 1, 1
- beta-1,4-D-mannosyl-N-acetyl-D-glucosamine degradation: 1, 1
- geranylgeranyl diphosphate biosynthesis: 1, 1
- chitin derivatives degradation: 1, 1
- L-homoserine biosynthesis: 1, 1
- ectoine biosynthesis: 1, 1
- spermidine biosynthesis II: 1, 1
- norspermidine biosynthesis: 1, 1
- grixazone biosynthesis: 1, 1
- L-methionine biosynthesis IV: 1, 1
- platensimycin biosynthesis: 1, 1
- cremeomycin biosynthesis: 1, 1
- PWY-6559-2: 1, 1
- THRBIOSYN-GS: 1, 1
- L-lysine degradation IV: 1, 1
- phenylethylamine degradation I: 1, 1
- L-phenylalanine degradation II (anaerobic): 1, 1
- phenylethylamine degradation II: 1, 1
- styrene degradation: 1, 1
- phenylethanol degradation: 1, 1
- TYR-DEG-4HPAC: 1, 1
- catechol degradation to 2-hydroxypentadienoate II: 1, 1
- protocatechuate degradation III (para-cleavage pathway): 1, 1
- 4-amino-3-hydroxybenzoate degradation: 1, 1
- 2,3-dihydroxybenzoate degradation: 1, 1
- naphthalene degradation (aerobic): 1, 1
- carbaryl degradation: 1, 1
- L-arginine degradation VIII (arginine oxidase pathway): 1, 1
- L-arginine degradation IX (arginine:pyruvate transaminase pathway): 1, 1
- galactitol degradation: 1, 1
- lactose and galactose degradation I: 1, 1
- fructose degradation: 1, 1
- N-acetyl-D-galactosamine degradation: 1, 1
- D-galactosamine and N-acetyl-D-galactosamine degradation: 1, 1
- protocatechuate degradation I (meta-cleavage pathway): 1, 1
- L-arginine degradation II (AST pathway): 1, 1
- proline to cytochrome bo oxidase electron transfer: 1, 1
- (5R)-carbapenem carboxylate biosynthesis: 1, 1
- cyclohexanol degradation: 1, 1
- nylon-6 oligomer degradation: 1, 1
- PYR-TO-BUT-NADPH: 1, 1
- methylerythritol phosphate pathway I: 1, 1
- methylerythritol phosphate pathway II: 1, 1
- pyridoxal 5'-phosphate biosynthesis I: 1, 1
- sulfoacetaldehyde degradation II: 1, 1
- molybdenum cofactor biosynthesis: 1, 1
- arsenate detoxification III (mycothiol): 1, 2
- arsenate detoxification II: 1, 2
- roxarsone degradation I: 1, 2
- arsenate detoxification I: 1, 2
- mycobactin biosynthesis: 1, 1
- mupirocin biosynthesis: 1, 1
- bryostatin biosynthesis: 1, 1
- pederin biosynthesis: 1, 1
- PWY-8438: 1, 1
- L-homocysteine biosynthesis: 1, 1
- S-methyl-5-thio-alpha-D-ribose 1-phosphate degradation II: 1, 1
- S-methyl-5-thio-alpha-D-ribose 1-phosphate degradation III: 1, 1
- L-selenocysteine biosynthesis I (bacteria): 1, 1
- pyrimidine deoxyribonucleotide phosphorylation: 1, 1
- sterol biosynthesis (methylotrophs): 1, 1
- tetrapyrrole biosynthesis I (from glutamate): 1, 1
- polymyxin resistance: 1, 1
- succinate fermentation to butanoate: 1, 1
- crotonyl-CoA/ethylmalonyl-CoA/hydroxybutyryl-CoA cycle (engineered): 1, 1

Biomass reaction Bacterial Gram-negative biomass reaction: 34.9229 H2O + 40.1655 ATP + 0.145888 L-Methionine + 0.00394667 S-Adenosyl-L-methionine + 0.00394667 NAD + 0.00394667 CoA + 0.249808 L-Glutamate + 0.249808 L-Glutamine + 0.00394667 NADP + 0.487626 L-Alanine + 0.581554 Glycine + 0.203371 GTP + 0.228825 L-Aspartate + 0.228825 L-Asparagine + 0.136423 UTP + 0.126317 CTP + 0.0869334 L-Cysteine + 0.240815 L-Threonine + 0.00394667 10-Formyltetrahydrofolate + 0.0246833 TTP + 0.32575 L-Lysine + 0.0137989 Bactoprenyl diphosphate + 0.00394667 Heme + 0.00729432 Mn2+ + 0.00729432 Zn2+ + 0.280785 L-Arginine + 0.0899311 L-Histidine + 0.209839 L-Proline + 0.00729432 Co2+ + 0.401692 L-Valine + 0.00729432 fe3 + 0.00394667 ACP + 0.00729432 Ca2+ + 0.00729432 Cu2+ + 0.00729432 Fe2+ + 0.1309 L-Tyrosine + 0.275789 L-Isoleucine + 0.427672 L-Leucine + 0.175865 L-Phenylalanine + 0.204843 L-Serine + 0.0539586 L-Tryptophan + 0.00729432 K+ + 0.00729432 Mg + 0.0246833 dATP + 0.025486 dGTP + 0.025486 dCTP + 0.00729432 Sulfate + 0.00729432 Cl- + 0.00394667 GSH + 0.00394667 FAD + 0.00394667 TPP + 0.00394667 Putrescine + 0.00394667 Spermidine + 0.00394667 5-Methyltetrahydrofolate + 0.00394667 Pyridoxal phosphate + 0.00394667 Tetrahydrofolate + 0.00394667 Riboflavin + 0.00394667 Calomide + 0.00394667 Siroheme + 0.0104045 Phosphatidylglycerol dioctadecanoyl + 0.0104045 Stearoylcardiolipin (B. subtilis) + 0.0104045 Diisoheptadecanoylphosphatidylglycerol + 0.0104045 Isoheptadecanoylcardiolipin (B. subtilis) + 0.0104045 Dianteisoheptadecanoylphosphatidylglycerol + 0.0104045 Anteisoheptadecanoylcardiolipin (B. subtilis) + 0.0104045 phosphatidylethanolamine dioctadecanoyl + 0.0104045 Dianteisoheptadecanoylphosphatidylethanolamine + 0.0104045 Diisoheptadecanoylphosphatidylethanolamine + 0.0137989 core oligosaccharide lipid A + 0.0137989 Peptidoglycan polymer (n subunits) => 0.731926 PPi + 39.9927 Phosphate + 40 H+ + 40 ADP + 0.00394667 apo-ACP + 0.00394667 Dimethylbenzimidazole + 0.00394667 Cobinamide + 0.0137989 Peptidoglycan polymer (n-1 subunits) + Biomass